One subsystem of Gut microbiome atlas model msp_0431, a genome-scale metabolic model of [Eubacterium] sp. CAG:274 (metagenomic species pangenome msp_0431): 8 reactions.
The model file names no subsystems; reactions are grouped by the subsystem or pathway that their identifiers have in BiGG, VMH, KEGG or MetaCyc, so a group may be only a fragment of its pathway.

reaction | equation | compartment | EC | gene rule | PMID
butyraldehyde:NAD+ oxidoreductase (CoA-acetylating) | NAD + CoA + Butanal => NADH + H+ + Butyryl-CoA | cytosol | 1.2.1.10, 1.2.1.57 | - | -
4-Hydroxybutanoate:NAD+ oxidoreductase | NADH + H+ + 4-Oxobutanoate => NAD + 4-Hydroxybutanoate | cytosol | 1.1.1.61 | - | -
acetyl-CoA: 4-hydroxybutanoate CoA transferase | Acetyl-CoA + 4-Hydroxybutanoate <=> Acetate + 4-Hydroxybutyryl-CoA | cytosol | 2.8.3.- | - | -
4-hydroxybutyryl-CoA dehydratase | 4-Hydroxybutyryl-CoA <=> H2O + 3-Butenoyl-CoA | cytosol | 4.2.1.120 | - | -
Vinylacetyl-CoA delta3-delta2-isomerase | 3-Butenoyl-CoA <=> Crotonyl-CoA | cytosol | 5.3.3.3 | - | -
(S,S)-Butane-2,3-diol:NAD+ oxidoreductase | NADH + H+ + ACTN => NAD + (S,S)-2,3-Butanediol | cytosol | 1.1.1.76 | - | -
rxn02527 | NADH + H+ + Butanal => NAD + n-Butanol | cytosol | 1.1.1.- | - | -
rxn02528 | NADPH + H+ + Butanal <=> NADP + n-Butanol | cytosol | 1.1.1.- | - | -

Subsystem: Butanoate metabolism